A KEGG organism pathway
Organism: Halomonas sp. GFAJ-1 (Prokaryotes > Bacteria > other Gammaproteobacteria > Halomonas)
Projected from a reference pathway through KEGG orthologs, so not all of it need apply to this organism.

## Reaction sequence 1
1) alpha-D-Glucose => alpha-D-Glucose 6-phosphate. ATP + alpha-D-Glucose <=> ADP + alpha-D-Glucose 6-phosphate (R01786, EC 2.7.1.2). Catalysed by glucokinase: BB497_14245.
2) alpha-D-Glucose 6-phosphate <=> D-Fructose 6-phosphate (R13199, EC 5.3.1.9). Catalysed by glucose-6-phosphate isomerase: BB497_10205, BB497_14375.
3) D-Fructose 6-phosphate => D-Fructose 1,6-bisphosphate. ATP + D-Fructose 6-phosphate <=> ADP + D-Fructose 1,6-bisphosphate (R00756, EC 2.7.1.11). Catalysed by ATP-dependent phosphofructokinase / diphosphate-dependent phosphofructokinase: BB497_11890.
4) D-Fructose 1,6-bisphosphate <=> Glycerone phosphate + D-Glyceraldehyde 3-phosphate (R01068, EC 4.1.2.13). Catalysed by fructose-bisphosphate aldolase, class II: BB497_03605.
5) Glycerone phosphate <=> D-Glyceraldehyde 3-phosphate. D-Glyceraldehyde 3-phosphate <=> Glycerone phosphate (R01015, EC 5.3.1.1). Catalysed by triosephosphate isomerase (TIM): BB497_02275.
6) D-Glyceraldehyde 3-phosphate <=> 3-Phospho-D-glyceroyl phosphate. D-Glyceraldehyde 3-phosphate + Orthophosphate + NAD+ <=> 3-Phospho-D-glyceroyl phosphate + NADH + H+ (R01061, EC 1.2.1.12). Catalysed by glyceraldehyde 3-phosphate dehydrogenase (phosphorylating): BB497_13815, BB497_14340.
7) 3-Phospho-D-glyceroyl phosphate <=> 3-Phospho-D-glycerate. ATP + 3-Phospho-D-glycerate <=> ADP + 3-Phospho-D-glyceroyl phosphate (R01512, EC 2.7.2.3). Catalysed by phosphoglycerate kinase: BB497_03600.
8) 3-Phospho-D-glycerate <=> 2-Phospho-D-glycerate. 2-Phospho-D-glycerate <=> 3-Phospho-D-glycerate (R01518, EC 5.4.2.11, 5.4.2.12). Catalysed by 2,3-bisphosphoglycerate-independent phosphoglycerate mutase: BB497_03705; 2,3-bisphosphoglycerate-dependent phosphoglycerate mutase: BB497_04695.
9) 2-Phospho-D-glycerate <=> Phosphoenolpyruvate. 2-Phospho-D-glycerate <=> Phosphoenolpyruvate + H2O (R00658, EC 4.2.1.11). Catalysed by enolase 1/2/3: BB497_00305, BB497_05490.
10) Phosphoenolpyruvate => Pyruvate. ATP + Pyruvate <=> ADP + Phosphoenolpyruvate (R00200, EC 2.7.1.40). Catalysed by pyruvate kinase: BB497_05480, BB497_07030, BB497_14345.

## Reaction sequence 2
1) Acetyl-CoA + Oxaloacetate <=> Citrate. Citrate + CoA <=> Acetyl-CoA + H2O + Oxaloacetate (R00351, EC 2.3.3.1, 2.3.3.5). Catalysed by citrate synthase: BB497_08450; 2-methylcitrate synthase: BB497_15005.
2) Citrate => Isocitrate. Citrate <=> cis-Aconitate + H2O (R01325, EC 4.2.1.3). Catalysed by aconitate hydratase 2 / 2-methylisocitrate dehydratase: BB497_13385; aconitate hydratase A / 2-methylisocitrate dehydratase: BB497_02125. Then: Isocitrate <=> cis-Aconitate + H2O (R01900, EC 4.2.1.3). Catalysed by aconitate hydratase 2 / 2-methylisocitrate dehydratase: BB497_13385; aconitate hydratase A / 2-methylisocitrate dehydratase: BB497_02125. Alternatively: Citrate <=> Isocitrate (R01324, EC 4.2.1.3). Catalysed by aconitate hydratase 2 / 2-methylisocitrate dehydratase: BB497_13385; aconitate hydratase A / 2-methylisocitrate dehydratase: BB497_02125.
3) Isocitrate => 2-Oxoglutarate. Isocitrate + NADP+ <=> Oxalosuccinate + NADPH + H+ (R01899, EC 1.1.1.42). Catalysed by isocitrate dehydrogenase: BB497_08675. Then: Oxalosuccinate <=> 2-Oxoglutarate + CO2 (R00268, EC 1.1.1.42). Catalysed by isocitrate dehydrogenase: BB497_08675. Alternatively: Isocitrate + NADP+ <=> 2-Oxoglutarate + CO2 + NADPH + H+ (R00267, EC 1.1.1.42). Catalysed by isocitrate dehydrogenase: BB497_08675. Alternatively: Isocitrate + NAD+ <=> 2-Oxoglutarate + CO2 + NADH + H+ (R00709, EC 1.1.1.41). Catalysed by isocitrate dehydrogenase (NAD+): BB497_16425.
4) 2-Oxoglutarate + Enzyme N6-(lipoyl)lysine => [Dihydrolipoyllysine-residue succinyltransferase] S-succinyldihydrolipoyllysine. 2-Oxoglutarate + Thiamin diphosphate <=> 3-Carboxy-1-hydroxypropyl-ThPP + CO2 (R00621, EC 1.2.4.2). Catalysed by 2-oxoglutarate dehydrogenase E1 component: BB497_08475. Then: 3-Carboxy-1-hydroxypropyl-ThPP + Enzyme N6-(lipoyl)lysine <=> [Dihydrolipoyllysine-residue succinyltransferase] S-succinyldihydrolipoyllysine + Thiamin diphosphate (R03316, EC 1.2.4.2). Catalysed by 2-oxoglutarate dehydrogenase E1 component: BB497_08475. Alternatively: 2-Oxoglutarate + Enzyme N6-(lipoyl)lysine <=> [Dihydrolipoyllysine-residue succinyltransferase] S-succinyldihydrolipoyllysine + CO2 (R01700, EC 1.2.4.2). Catalysed by 2-oxoglutarate dehydrogenase E1 component: BB497_08475.
5) [Dihydrolipoyllysine-residue succinyltransferase] S-succinyldihydrolipoyllysine => Succinyl-CoA + Enzyme N6-(dihydrolipoyl)lysine. Succinyl-CoA + Enzyme N6-(dihydrolipoyl)lysine <=> CoA + [Dihydrolipoyllysine-residue succinyltransferase] S-succinyldihydrolipoyllysine (R02570, EC 2.3.1.61). Catalysed by 2-oxoglutarate dehydrogenase E2 component (dihydrolipoamide succinyltransferase): BB497_08480.
6) Enzyme N6-(dihydrolipoyl)lysine => Enzyme N6-(lipoyl)lysine. Enzyme N6-(dihydrolipoyl)lysine + NAD+ <=> Enzyme N6-(lipoyl)lysine + NADH + H+ (R07618, EC 1.8.1.4). Catalysed by dihydrolipoyl dehydrogenase: BB497_05110, BB497_08485.
7) Succinyl-CoA <=> Succinate. ATP + Succinate + CoA <=> ADP + Orthophosphate + Succinyl-CoA (R00405, EC 6.2.1.5). Catalysed by succinyl-CoA synthetase alpha subunit: BB497_08495; succinyl-CoA synthetase beta subunit: BB497_08490.
8) Succinate <=> Fumarate. Quinone + Succinate <=> Hydroquinone + Fumarate (R02164, EC 1.3.5.1). Catalysed by succinate dehydrogenase flavoprotein subunit: BB497_08465; succinate dehydrogenase iron-sulfur subunit: BB497_08470; succinate dehydrogenase cytochrome b subunit: BB497_08455; succinate dehydrogenase membrane anchor subunit: BB497_08460; succinate dehydrogenase flavoprotein subunit: BB497_05795; succinate dehydrogenase iron-sulfur subunit: BB497_05800; succinate dehydrogenase subunit C: BB497_05805; succinate dehydrogenase subunit D: BB497_05810.
9) Fumarate <=> (S)-Malate. (S)-Malate <=> Fumarate + H2O (R01082, EC 4.2.1.2). Catalysed by fumarate hydratase, class I: BB497_12330; fumarate hydratase, class II: aspA (BB497_13535).
10) (S)-Malate <=> Oxaloacetate. (S)-Malate + NAD+ <=> Oxaloacetate + NADH + H+ (R00342, EC 1.1.1.37). Catalysed by malate dehydrogenase: BB497_09380.

## Reaction sequence 3
1) Oxaloacetate + Propanoyl-CoA <=> 2-Methylcitrate. 2-Methylcitrate + CoA <=> Propanoyl-CoA + Oxaloacetate + H2O (R00931, EC 2.3.3.5). Catalysed by 2-methylcitrate synthase: BB497_15005.
2) 2-Methylcitrate => 2-Methyl-trans-aconitate. 2-Methylcitrate <=> 2-Methyl-trans-aconitate + H2O (R11263, EC 4.2.1.117). Catalysed by 2-methylcitrate dehydratase (2-methyl-trans-aconitate forming): BB497_15000.
3) 2-Methyl-trans-aconitate <=> (Z)-But-2-ene-1,2,3-tricarboxylate (R11264, EC 5.3.3.-). Catalysed by 2-methylaconitate isomerase: BB497_14995.
4) (Z)-But-2-ene-1,2,3-tricarboxylate <=> (2S,3R)-3-Hydroxybutane-1,2,3-tricarboxylate. (2S,3R)-3-Hydroxybutane-1,2,3-tricarboxylate <=> (Z)-But-2-ene-1,2,3-tricarboxylate + H2O (R04425, EC 4.2.1.99). Catalysed by aconitate hydratase 2 / 2-methylisocitrate dehydratase: BB497_13385; aconitate hydratase A / 2-methylisocitrate dehydratase: BB497_02125.
5) (2S,3R)-3-Hydroxybutane-1,2,3-tricarboxylate <=> Succinate. (2S,3R)-3-Hydroxybutane-1,2,3-tricarboxylate <=> Pyruvate + Succinate (R00409, EC 4.1.3.30). Catalysed by isocitrate/methylisocitrate lyase: BB497_08635; methylisocitrate lyase: BB497_15010.
6) Succinate <=> Fumarate. Reaction R02164 (BB497_08465, BB497_08470, BB497_08455, BB497_08460, BB497_05795, BB497_05800, BB497_05805, BB497_05810), as in step 8 of reaction sequence 2.
7) Fumarate <=> (S)-Malate. Reaction R01082 (BB497_12330, aspA), as in step 9 of reaction sequence 2.
8) (S)-Malate <=> Oxaloacetate. Reaction R00342 (BB497_09380), as in step 10 of reaction sequence 2.

## Reaction sequence 4
1) D-Fructose 6-phosphate + D-Glyceraldehyde 3-phosphate <=> D-Erythrose 4-phosphate + D-Xylulose 5-phosphate (R01067, EC 2.2.1.1). Catalysed by transketolase: BB497_03580.
2) D-Erythrose 4-phosphate + D-Fructose 6-phosphate <=> Sedoheptulose 7-phosphate + D-Glyceraldehyde 3-phosphate. Sedoheptulose 7-phosphate + D-Glyceraldehyde 3-phosphate <=> D-Erythrose 4-phosphate + D-Fructose 6-phosphate (R08575, EC 2.2.1.2). Catalysed by transaldolase: BB497_14825.
3) Sedoheptulose 7-phosphate + D-Glyceraldehyde 3-phosphate <=> D-Ribose 5-phosphate + D-Xylulose 5-phosphate (R01641, EC 2.2.1.1). Catalysed by transketolase: BB497_03580.
4) D-Xylulose 5-phosphate <=> D-Ribulose 5-phosphate. D-Ribulose 5-phosphate <=> D-Xylulose 5-phosphate (R01529, EC 5.1.3.1). Catalysed by ribulose-phosphate 3-epimerase: BB497_09305.
5) D-Ribulose 5-phosphate <=> D-Ribose 5-phosphate. D-Ribose 5-phosphate <=> D-Ribulose 5-phosphate (R01056, EC 5.3.1.6). Catalysed by ribose 5-phosphate isomerase A: BB497_03760.

## Reaction sequence 5
1) Acetyl-CoA + Oxaloacetate <=> Citrate. Reaction R00351 (BB497_08450, BB497_15005), as in step 1 of reaction sequence 2.
2) Citrate => cis-Aconitate. Reaction R01325 (BB497_13385, BB497_02125), as in step 2 of reaction sequence 2.
3) cis-Aconitate => Isocitrate. Reaction R01900 (BB497_13385, BB497_02125), as in step 2 of reaction sequence 2.
4) Isocitrate => Glyoxylate. Isocitrate <=> Succinate + Glyoxylate (R00479, EC 4.1.3.1). Catalysed by isocitrate/methylisocitrate lyase: BB497_08635.
5) Acetyl-CoA + Glyoxylate <=> (S)-Malate. (S)-Malate + CoA <=> Acetyl-CoA + H2O + Glyoxylate (R00472, EC 2.3.3.9). Catalysed by malate synthase: BB497_04615.
6) (S)-Malate <=> Oxaloacetate. Reaction R00342 (BB497_09380), as in step 10 of reaction sequence 2.

## Reaction sequence 6
1) beta-D-Glucose 6-phosphate => D-Glucono-1,5-lactone 6-phosphate. beta-D-Glucose 6-phosphate + NADP+ <=> D-Glucono-1,5-lactone 6-phosphate + NADPH + H+ (R02736, EC 1.1.1.363, 1.1.1.49). Catalysed by glucose-6-phosphate 1-dehydrogenase: BB497_14270.
2) D-Glucono-1,5-lactone 6-phosphate => 6-Phospho-D-gluconate. D-Glucono-1,5-lactone 6-phosphate + H2O <=> 6-Phospho-D-gluconate (R02035, EC 3.1.1.31). Catalysed by 6-phosphogluconolactonase: BB497_14265.
3) 6-Phospho-D-gluconate => 2-Dehydro-3-deoxy-6-phospho-D-gluconate. 6-Phospho-D-gluconate <=> 2-Dehydro-3-deoxy-6-phospho-D-gluconate + H2O (R02036, EC 4.2.1.12). Catalysed by phosphogluconate dehydratase: BB497_14240.
4) 2-Dehydro-3-deoxy-6-phospho-D-gluconate <=> D-Glyceraldehyde 3-phosphate + Pyruvate (R05605, EC 4.1.2.14). Catalysed by 2-dehydro-3-deoxyphosphogluconate aldolase / (4S)-4-hydroxy-2-oxoglutarate aldolase: BB497_14260.

## Reaction sequence 7
1) Glycine + Lipoylprotein <=> [Protein]-S8-aminomethyldihydrolipoyllysine + CO2 (R03425, EC 1.4.4.2). Catalysed by glycine cleavage system P protein (glycine dehydrogenase): BB497_12160.
2) [Protein]-S8-aminomethyldihydrolipoyllysine + Tetrahydrofolate <=> Dihydrolipoylprotein + 5,10-Methylenetetrahydrofolate + Ammonia (R04125, EC 2.1.2.10). Catalysed by glycine cleavage system T protein (aminomethyltransferase): gcvT (BB497_12175).
3) Dihydrolipoylprotein => Lipoylprotein. Dihydrolipoylprotein + NAD+ <=> Lipoylprotein + NADH + H+ (R03815, EC 1.8.1.4). Catalysed by dihydrolipoyl dehydrogenase: BB497_05110, BB497_08485.
4) From the substrate of step 2: Glycine + Tetrahydrofolate => Ammonia + 5,10-Methylenetetrahydrofolate. Glycine + Tetrahydrofolate + NAD+ <=> 5,10-Methylenetetrahydrofolate + Ammonia + CO2 + NADH + H+ (R01221, EC 1.4.1.27). Catalysed by glycine cleavage system P protein (glycine dehydrogenase): BB497_12160; dihydrolipoyl dehydrogenase: BB497_05110, BB497_08485; glycine cleavage system T protein (aminomethyltransferase): gcvT; glycine cleavage system H protein: BB497_12165.

## Reaction sequence 8
1) 3-Phospho-D-glycerate => 3-Phosphonooxypyruvate. 3-Phospho-D-glycerate + NAD+ <=> 3-Phosphonooxypyruvate + NADH + H+ (R01513, EC 1.1.1.95). Catalysed by D-3-phosphoglycerate dehydrogenase / 2-oxoglutarate reductase: BB497_04795.
2) 3-Phosphonooxypyruvate => O-Phospho-L-serine. O-Phospho-L-serine + 2-Oxoglutarate <=> 3-Phosphonooxypyruvate + L-Glutamate (R04173, EC 2.6.1.52). Catalysed by phosphoserine aminotransferase: BB497_12040.
3) O-Phospho-L-serine => L-Serine. O-Phospho-L-serine + H2O <=> L-Serine + Orthophosphate (R00582, EC 3.1.3.3). Catalysed by phosphoserine phosphatase: BB497_10225.

## Reaction sequence 9
1) Acetyl-CoA <=> Acetyl phosphate. Acetyl-CoA + Orthophosphate <=> CoA + Acetyl phosphate (R00230, EC 2.3.1.8). Catalysed by phosphate acetyltransferase: BB497_11750; phosphate acetyltransferase: BB497_07710.
2) Acetyl phosphate <=> Acetate. ATP + Acetate <=> ADP + Acetyl phosphate (R00315, EC 2.7.2.1). Catalysed by acetate kinase: BB497_07715, BB497_11755.

## Reaction sequence 10 (genes listed for only part of it)
1) CO2 + D-Ribulose 1,5-bisphosphate => 3-Phospho-D-glycerate. Reaction R00024. No gene is listed for this step.
2) 3-Phospho-D-glycerate <=> 3-Phospho-D-glyceroyl phosphate. Reaction R01512 (BB497_03600), as in step 7 of reaction sequence 1.
3) 3-Phospho-D-glyceroyl phosphate <=> D-Glyceraldehyde 3-phosphate. Reaction R01061 (BB497_13815, BB497_14340), as in step 6 of reaction sequence 1.
4) D-Glyceraldehyde 3-phosphate <=> Glycerone phosphate. Reaction R01015 (BB497_02275), as in step 5 of reaction sequence 1.
5) D-Glyceraldehyde 3-phosphate + Glycerone phosphate <=> D-Fructose 1,6-bisphosphate. Reaction R01068 (BB497_03605), as in step 4 of reaction sequence 1.
6) D-Fructose 1,6-bisphosphate => D-Fructose 6-phosphate. Reaction R00762. No gene is listed for this step.
7) D-Fructose 6-phosphate + D-Glyceraldehyde 3-phosphate <=> D-Erythrose 4-phosphate + D-Xylulose 5-phosphate. Reaction R01067 (BB497_03580), as in step 1 of reaction sequence 4.
8) D-Erythrose 4-phosphate + Glycerone phosphate => Sedoheptulose 1,7-bisphosphate. Sedoheptulose 1,7-bisphosphate <=> Glycerone phosphate + D-Erythrose 4-phosphate (R01829, EC 4.1.2.13). Catalysed by fructose-bisphosphate aldolase, class II: BB497_03605.
9) From the product of step 7: D-Erythrose 4-phosphate + D-Fructose 6-phosphate <=> Sedoheptulose 7-phosphate + D-Glyceraldehyde 3-phosphate. Reaction R08575 (BB497_14825), as in step 2 of reaction sequence 4.
10) From the product of step 8: Sedoheptulose 1,7-bisphosphate => Sedoheptulose 7-phosphate. Reaction R01845. No gene is listed for this step.
11) Sedoheptulose 7-phosphate + D-Glyceraldehyde 3-phosphate <=> D-Ribose 5-phosphate + D-Xylulose 5-phosphate. Reaction R01641 (BB497_03580), as in step 3 of reaction sequence 4.
12) D-Ribose 5-phosphate <=> D-Ribulose 5-phosphate. Reaction R01056 (BB497_03760), as in step 5 of reaction sequence 4.
13) From the product of step 11: D-Xylulose 5-phosphate <=> D-Ribulose 5-phosphate. Reaction R01529 (BB497_09305), as in step 4 of reaction sequence 4.
14) D-Ribulose 5-phosphate => D-Ribulose 1,5-bisphosphate. ATP + D-Ribulose 5-phosphate <=> ADP + D-Ribulose 1,5-bisphosphate (R01523, EC 2.7.1.19). Catalysed by phosphoribulokinase: BB497_15380.

## Reaction sequence 11 (genes listed for only part of it)
1) Glycine => L-Serine. 5,10-Methylenetetrahydrofolate + Glycine + H2O <=> Tetrahydrofolate + L-Serine (R00945, EC 2.1.2.1). Catalysed by glycine hydroxymethyltransferase: glyA (BB497_15275).
2) L-Serine => Hydroxypyruvate. Reaction R00588. No gene is listed for this step.
3) Hydroxypyruvate => D-Glycerate. D-Glycerate + NAD+ <=> Hydroxypyruvate + NADH + H+ (R01388, EC 1.1.1.29). Catalysed by glycerate dehydrogenase: BB497_12360.
4) D-Glycerate => 2-Phospho-D-glycerate. D-Glycerate + ATP <=> 2-Phospho-D-glycerate + ADP (R08572, EC 2.7.1.165). Catalysed by glycerate 2-kinase: BB497_05475.
5) 2-Phospho-D-glycerate <=> Phosphoenolpyruvate. Reaction R00658 (BB497_00305, BB497_05490), as in step 9 of reaction sequence 1.
6) Phosphoenolpyruvate => Oxaloacetate. Orthophosphate + Oxaloacetate <=> H2O + Phosphoenolpyruvate + CO2 (R00345, EC 4.1.1.31). Catalysed by phosphoenolpyruvate carboxylase: BB497_11110.
7) Oxaloacetate <=> (S)-Malate. Reaction R00342 (BB497_09380), as in step 10 of reaction sequence 2.
8) (S)-Malate => L-Malyl-CoA. Reaction R01256. No gene is listed for this step.
9) L-Malyl-CoA <=> Glyoxylate. Reaction R00473. No gene is listed for this step.
10) Glyoxylate => Glycine. Reaction R00588. No gene is listed for this step.

## Further reactions
- Acetyl-CoA => Malonyl-CoA. ATP + Acetyl-CoA + HCO3- <=> ADP + Orthophosphate + Malonyl-CoA (R00742, EC 6.4.1.2). Catalysed by acetyl-CoA carboxylase, biotin carboxylase subunit: BB497_11865; acetyl-CoA carboxylase carboxyl transferase subunit alpha: BB497_01050; acetyl-CoA carboxylase carboxyl transferase subunit beta: BB497_13645; acetyl-CoA carboxylase biotin carboxyl carrier protein: BB497_11870.
- 3-Hydroxypropionyl-CoA => Propenoyl-CoA. 3-Hydroxypropionyl-CoA <=> Propenoyl-CoA + H2O (R03045, EC 4.2.1.17). Catalysed by 3-hydroxyacyl-CoA dehydrogenase / enoyl-CoA hydratase / 3-hydroxybutyryl-CoA epimerase / enoyl-CoA isomerase: BB497_14595.
- Crotonoyl-CoA <=> (S)-3-Hydroxybutanoyl-CoA. (S)-3-Hydroxybutanoyl-CoA <=> Crotonoyl-CoA + H2O (R03026, EC 4.2.1.150, 4.2.1.17). Catalysed by short-chain-enoyl-CoA hydratase: BB497_08220, BB497_11390; 3-hydroxyacyl-CoA dehydrogenase / enoyl-CoA hydratase / 3-hydroxybutyryl-CoA epimerase / enoyl-CoA isomerase: BB497_14595.
- (S)-3-Hydroxybutanoyl-CoA <=> Acetoacetyl-CoA. (S)-3-Hydroxybutanoyl-CoA + NAD+ <=> Acetoacetyl-CoA + NADH + H+ (R01975, EC 1.1.1.35). Catalysed by 3-hydroxyacyl-CoA dehydrogenase / enoyl-CoA hydratase / 3-hydroxybutyryl-CoA epimerase / enoyl-CoA isomerase: BB497_14595; 3-hydroxyacyl-CoA dehydrogenase: BB497_12930.
- Acetoacetyl-CoA <=> Acetyl-CoA. 2 Acetyl-CoA <=> CoA + Acetoacetyl-CoA (R00238, EC 2.3.1.9). Catalysed by acetyl-CoA C-acetyltransferase: BB497_06125, BB497_14635, BB497_14735.
- Pyruvate => Phosphoenolpyruvate. ATP + Pyruvate + H2O <=> AMP + Phosphoenolpyruvate + Orthophosphate (R00199, EC 2.7.9.2). Catalysed by pyruvate, water dikinase: BB497_13405.
- Acetoacetyl-CoA <=> (R)-3-Hydroxybutanoyl-CoA. (R)-3-Hydroxybutanoyl-CoA + NADP+ <=> Acetoacetyl-CoA + NADPH + H+ (R01977, EC 1.1.1.36). Catalysed by acetoacetyl-CoA reductase: BB497_01430.
- Hydrogen peroxide => Oxygen. 2 Hydrogen peroxide <=> Oxygen + 2 H2O (R00009, EC 1.11.1.6). Catalysed by catalase: BB497_08385.
- beta-D-Glucose 6-phosphate => D-Glucono-1,5-lactone 6-phosphate. beta-D-Glucose 6-phosphate + NAD+ <=> D-Glucono-1,5-lactone 6-phosphate + NADH + H+ (R10907, EC 1.1.1.363). Catalysed by glucose-6-phosphate 1-dehydrogenase: BB497_14270.
- (S)-Malate <=> Pyruvate. (S)-Malate + NAD+ <=> Pyruvate + CO2 + NADH + H+ (R00214, EC 1.1.1.38). Catalysed by malate dehydrogenase (oxaloacetate-decarboxylating): BB497_02130.
- Acetate => Acetyl-CoA. ATP + Acetate + CoA <=> AMP + Diphosphate + Acetyl-CoA (R00235, EC 6.2.1.1). Catalysed by acetyl-CoA synthetase: BB497_06845, BB497_14725.
- 10-Formyltetrahydrofolate => 5,10-Methenyltetrahydrofolate. 5,10-Methenyltetrahydrofolate + H2O <=> 10-Formyltetrahydrofolate + H+ (R01655, EC 3.5.4.9). Catalysed by methylenetetrahydrofolate dehydrogenase (NADP+) / methenyltetrahydrofolate cyclohydrolase: BB497_12250.
- 5,10-Methenyltetrahydrofolate => 5,10-Methylenetetrahydrofolate. 5,10-Methylenetetrahydrofolate + NADP+ <=> 5,10-Methenyltetrahydrofolate + NADPH (R01220, EC 1.5.1.5). Catalysed by methylenetetrahydrofolate dehydrogenase (NADP+) / methenyltetrahydrofolate cyclohydrolase: BB497_12250.
- 5,10-Methylenetetrahydrofolate => 5-Methyltetrahydrofolate. 5-Methyltetrahydrofolate + NAD+ <=> 5,10-Methylenetetrahydrofolate + NADH + H+ (R07168, EC 1.5.1.54). Catalysed by methylenetetrahydrofolate reductase (NADH): BB497_03560.
- 3-Oxopropanoate => Acetyl-CoA. 3-Oxopropanoate + CoA + NAD+ <=> Acetyl-CoA + CO2 + NADH + H+ (R00705, EC 1.2.1.18, 1.2.1.27). Catalysed by malonate-semialdehyde dehydrogenase (acetylating) / methylmalonate-semialdehyde dehydrogenase: BB497_05845, BB497_07920, BB497_15975.
- 3-Oxopropanoate => Acetyl-CoA. 3-Oxopropanoate + CoA + NADP+ <=> Acetyl-CoA + CO2 + NADPH + H+ (R00706, EC 1.2.1.18). Catalysed by malonate-semialdehyde dehydrogenase (acetylating) / methylmalonate-semialdehyde dehydrogenase: BB497_05845, BB497_07920, BB497_15975.
- Oxaloacetate => Phosphoenolpyruvate. ATP + Oxaloacetate <=> ADP + Phosphoenolpyruvate + CO2 (R00341, EC 4.1.1.49). Catalysed by phosphoenolpyruvate carboxykinase (ATP): BB497_15110.
- (S)-Malate <=> Pyruvate + CO2. (S)-Malate + NADP+ <=> Pyruvate + CO2 + NADPH + H+ (R00216, EC 1.1.1.40). Catalysed by malate dehydrogenase (oxaloacetate-decarboxylating)(NADP+): BB497_06675.
- L-Serine => O-Acetyl-L-serine. L-Serine + Acetyl-CoA <=> O-Acetyl-L-serine + CoA (R00586, EC 2.3.1.30). Catalysed by serine O-acetyltransferase: BB497_00600.
- D-Ribose 5-phosphate <=> 5-Phospho-alpha-D-ribose 1-diphosphate. ATP + D-Ribose 5-phosphate <=> AMP + 5-Phospho-alpha-D-ribose 1-diphosphate (R01049, EC 2.7.6.1). Catalysed by ribose-phosphate pyrophosphokinase: BB497_09120.
- Pyruvate => Acetyl-CoA. Pyruvate + CoA + NAD+ <=> Acetyl-CoA + CO2 + NADH + H+ (R00209, EC 1.2.1.104). Catalysed by pyruvate dehydrogenase E1 component: BB497_05500, BB497_06805; dihydrolipoyl dehydrogenase: BB497_05110, BB497_08485; pyruvate dehydrogenase E2 component (dihydrolipoyllysine-residue acetyltransferase): BB497_05495, BB497_06810.
- Crotonoyl-CoA => Butanoyl-CoA. Butanoyl-CoA + NAD+ <=> Crotonoyl-CoA + NADH + H+ (R01171, EC 1.3.1.44). Catalysed by enoyl-[acyl-carrier protein] reductase / trans-2-enoyl-CoA reductase (NAD+): BB497_08060.
- (S)-3-Hydroxybutanoyl-CoA <=> Acetoacetyl-CoA. (S)-3-Hydroxybutanoyl-CoA + NADP+ <=> Acetoacetyl-CoA + NADPH + H+ (R01976, EC 1.1.1.157). Catalysed by 3-hydroxybutyryl-CoA dehydrogenase: BB497_05315, BB497_08215, BB497_12985.
- 2-Oxoglutarate => Succinyl-CoA. 2-Oxoglutarate + CoA + NAD+ <=> Succinyl-CoA + CO2 + NADH + H+ (R08549, EC 1.2.1.105). Catalysed by 2-oxoglutarate dehydrogenase E1 component: BB497_08475; dihydrolipoyl dehydrogenase: BB497_05110, BB497_08485; 2-oxoglutarate dehydrogenase E2 component (dihydrolipoamide succinyltransferase): BB497_08480.
- alpha-D-Glucose 6-phosphate <=> beta-D-Fructose 6-phosphate (R02740, EC 5.3.1.9). Catalysed by glucose-6-phosphate isomerase: BB497_10205, BB497_14375.
- L-Serine => Ammonia + Pyruvate. L-Serine <=> Pyruvate + Ammonia (R00220, EC 4.3.1.17, 4.3.1.19). Catalysed by L-serine dehydratase: BB497_16185; threonine dehydratase: BB497_03755.
- Formate => CO2. Formate + NAD+ <=> H+ + CO2 + NADH (R00519, EC 1.17.1.9). Catalysed by formate dehydrogenase major subunit: BB497_05955, BB497_09365; formate dehydrogenase iron-sulfur subunit: BB497_05960; formate dehydrogenase subunit gamma: BB497_05965; formate dehydrogenase beta subunit: BB497_09360.
- D-Gluconic acid => 6-Phospho-D-gluconate. ATP + D-Gluconic acid <=> ADP + 6-Phospho-D-gluconate (R01737, EC 2.7.1.12). Catalysed by gluconokinase: BB497_08275.
- Formaldehyde => Formate. S-Formylglutathione + H2O <=> Formate + Glutathione (R00527, EC 3.1.2.12). Catalysed by S-formylglutathione hydrolase: BB497_16170.
- Formaldehyde => Formate. S-(Hydroxymethyl)glutathione + NAD+ <=> S-Formylglutathione + NADH + H+ (R06983, EC 1.1.1.284). Catalysed by S-(hydroxymethyl)glutathione dehydrogenase / alcohol dehydrogenase: BB497_16175.

The pathway described above: Carbon metabolism - Halomonas sp. GFAJ-1
KEGG pathway hag01200
Class: Pathway map

Carbon metabolism is the most basic aspect of life. This map presents an overall view of central carbon metabolism, where the number of carbons is shown for each compound denoted by a circle, excluding a cofactor (CoA, CoM, THF, or THMPT) that is replaced by an asterisk. The map contains carbon utilization pathways of glycolysis (map00010), pentose phosphate pathway (map00030), and citrate cycle (map00020), and six known carbon fixation pathways (map00710 and map00720) as well as some pathways of methane metabolism (map00680). The six carbon fixation pathways are: (1) reductive pentose phosphate cycle (Calvin cycle) in plants and cyanobacteria that perform oxygenic photosynthesis, (2) reductive citrate cycle in photosynthetic green sulfur bacteria and some chemolithoautotrophs, (3) 3-hydroxypropionate bi-cycle in photosynthetic green nonsulfur bacteria, two variants of 4-hydroxybutyrate pathways in Crenarchaeota called (4) hydroxypropionate-hydroxybutyrate cycle and (5) dicarboxylate-hydroxybutyrate cycle, and (6) reductive acetyl-CoA pathway in methanogenic bacteria.

## Modules complete in this genome
- Serine biosynthesis, glycerate-3P => serine (M00020)
- Citrate cycle, first carbon oxidation, oxaloacetate => 2-oxoglutarate (M00010)
- Citrate cycle, second carbon oxidation, 2-oxoglutarate => oxaloacetate (M00011)
- Glyoxylate cycle (M00012)
- Glycolysis, core module involving three-carbon compounds (M00002)
- PRPP biosynthesis, ribose-5P => PRPP (M00005)
- Glycolysis (Embden-Meyerhof pathway), glucose => pyruvate (M00001)
- Pentose phosphate pathway, non-oxidative phase, fructose-6P => ribose-5P (M00007)
- Entner-Doudoroff pathway, glucose-6P => glyceraldehyde-3P + pyruvate (M00008)
- Citrate cycle (TCA cycle, Krebs cycle) (M00009)
- Glycine cleavage system (M00621)
- Phosphate acetyltransferase-acetate kinase pathway, acetyl-CoA => acetate (M00579)
- CAM (Crassulacean acid metabolism), dark (M00168)
- Pyruvate oxidation, pyruvate => acetyl-CoA (M00307)
- Methylcitrate cycle (M00982)
